Pathway: Peptidoglycan biosynthesis - Mycobacterium tuberculosis CDC1551
KEGG pathway mtc00550
Organism: Mycobacterium tuberculosis CDC1551 (Prokaryotes > Bacteria > Actinomycetota > Mycobacterium)
Derived from the reference map by orthology, which does not show that the pathway is active here.
Class: Metabolism > Glycan biosynthesis and metabolism

Reactions
UDP-N-acetyl-alpha-D-glucosamine => UDP-N-acetyl-3-(1-carboxyvinyl)-D-glucosamine. Phosphoenolpyruvate + UDP-N-acetyl-alpha-D-glucosamine <=> UDP-N-acetyl-3-(1-carboxyvinyl)-D-glucosamine + Orthophosphate (R00660, EC 2.5.1.7). Catalysed by UDP-N-acetylglucosamine 1-carboxyvinyltransferase: murA (MT1355).
UDP-N-acetyl-3-(1-carboxyvinyl)-D-glucosamine => UDP-N-acetylmuramate. UDP-N-acetylmuramate + NAD+ <=> UDP-N-acetyl-3-(1-carboxyvinyl)-D-glucosamine + NADH + H+ (R03191, EC 1.3.1.98). Catalysed by UDP-N-acetylmuramate dehydrogenase: murB (MT0500).
UDP-N-acetylmuramate => UDP-N-acetylmuramoyl-L-alanine. ATP + UDP-N-acetylmuramate + L-Alanine <=> ADP + Orthophosphate + UDP-N-acetylmuramoyl-L-alanine (R03193, EC 6.3.2.8). Catalysed by UDP-N-acetylmuramate--alanine ligase: murC (MT2211).
UDP-N-acetylmuramoyl-L-alanine => UDP-N-acetylmuramoyl-L-alanyl-D-glutamate. ATP + UDP-N-acetylmuramoyl-L-alanine + D-Glutamate <=> ADP + Orthophosphate + UDP-N-acetylmuramoyl-L-alanyl-D-glutamate (R02783, EC 6.3.2.9). Catalysed by UDP-N-acetylmuramoylalanine--D-glutamate ligase: murD (MT2214).
UDP-N-acetylmuramoyl-L-alanyl-gamma-D-glutamyl-L-lysine + D-Alanyl-D-alanine => UDPMurNAc(oyl-L-Ala-D-gamma-Glu-L-Lys-D-Ala-D-Ala). ATP + UDP-N-acetylmuramoyl-L-alanyl-gamma-D-glutamyl-L-lysine + D-Alanyl-D-alanine <=> ADP + Orthophosphate + UDPMurNAc(oyl-L-Ala-D-gamma-Glu-L-Lys-D-Ala-D-Ala) (R04573, EC 6.3.2.10). Catalysed by UDP-N-acetylmuramoyl-tripeptide--D-alanyl-D-alanine ligase: murF (MT2216).
UDPMurNAc(oyl-L-Ala-D-gamma-Glu-L-Lys-D-Ala-D-Ala) + di-trans,poly-cis-Undecaprenyl phosphate => MurAc(oyl-L-Ala-D-gamma-Glu-L-Lys-D-Ala-D-Ala)-diphospho-undecaprenol. UDPMurNAc(oyl-L-Ala-D-gamma-Glu-L-Lys-D-Ala-D-Ala) + di-trans,poly-cis-Undecaprenyl phosphate <=> UMP + MurAc(oyl-L-Ala-D-gamma-Glu-L-Lys-D-Ala-D-Ala)-diphospho-undecaprenol (R05629, EC 2.7.8.13). Catalysed by phospho-N-acetylmuramoyl-pentapeptide-transferase: mraY (MT2215).
MurAc(oyl-L-Ala-D-gamma-Glu-L-Lys-D-Ala-D-Ala)-diphospho-undecaprenol => Undecaprenyl-diphospho-N-acetylmuramoyl-(N-acetylglucosamine)-L-alanyl-gamma-D-glutamyl-L-lysyl-D-alanyl-D-alanine. MurAc(oyl-L-Ala-D-gamma-Glu-L-Lys-D-Ala-D-Ala)-diphospho-undecaprenol + UDP-N-acetyl-alpha-D-glucosamine <=> Undecaprenyl-diphospho-N-acetylmuramoyl-(N-acetylglucosamine)-L-alanyl-gamma-D-glutamyl-L-lysyl-D-alanyl-D-alanine + UDP (R05662, EC 2.4.1.227). Catalysed by UDP-N-acetylglucosamine--N-acetylmuramyl-(pentapeptide) pyrophosphoryl-undecaprenol N-acetylglucosamine transferase: murG (MT2212).
Undecaprenyl-diphospho-N-acetylmuramoyl-(N-acetylglucosamine)-L-alanyl-gamma-D-glutamyl-L-lysyl-D-alanyl-D-alanine => Undecaprenyl-diphospho-N-acetylmuramoyl-(N-acetylglucosamine)-L-alanyl-D-isoglutaminyl-L-lysyl-D-alanyl-D-alanine. ATP + Undecaprenyl-diphospho-N-acetylmuramoyl-(N-acetylglucosamine)-L-alanyl-gamma-D-glutamyl-L-lysyl-D-alanyl-D-alanine + Ammonia <=> ADP + Orthophosphate + Undecaprenyl-diphospho-N-acetylmuramoyl-(N-acetylglucosamine)-L-alanyl-D-isoglutaminyl-L-lysyl-D-alanyl-D-alanine (R05030, EC 6.3.5.13). Catalysed by lipid II isoglutaminyl synthase (glutamine-hydrolysing): cobQ-2 (MT3816); lipid II isoglutaminyl synthase (glutamine-hydrolysing): MT3815.
UDP-N-acetylmuramoyl-L-alanyl-D-glutamate => UDP-N-acetylmuramoyl-L-alanyl-gamma-D-glutamyl-meso-2,6-diaminopimelate. ATP + UDP-N-acetylmuramoyl-L-alanyl-D-glutamate + meso-2,6-Diaminoheptanedioate <=> ADP + Orthophosphate + UDP-N-acetylmuramoyl-L-alanyl-gamma-D-glutamyl-meso-2,6-diaminopimelate (R02788, EC 6.3.2.13). Catalysed by UDP-N-acetylmuramoyl-L-alanyl-D-glutamate--2,6-diaminopimelate ligase: murE (MT2217).
UDP-N-acetylmuramoyl-L-alanyl-gamma-D-glutamyl-meso-2,6-diaminopimelate + D-Alanyl-D-alanine => UDP-N-acetylmuramoyl-L-alanyl-D-glutamyl-6-carboxy-L-lysyl-D-alanyl-D-alanine. ATP + UDP-N-acetylmuramoyl-L-alanyl-gamma-D-glutamyl-meso-2,6-diaminopimelate + D-Alanyl-D-alanine <=> ADP + Orthophosphate + UDP-N-acetylmuramoyl-L-alanyl-D-glutamyl-6-carboxy-L-lysyl-D-alanyl-D-alanine (R04617, EC 6.3.2.10). Catalysed by UDP-N-acetylmuramoyl-tripeptide--D-alanyl-D-alanine ligase: murF.
UDP-N-acetylmuramoyl-L-alanyl-D-glutamyl-6-carboxy-L-lysyl-D-alanyl-D-alanine + di-trans,poly-cis-Undecaprenyl phosphate => Undecaprenyl-diphospho-N-acetylmuramoyl-L-alanyl-D-glutamyl-meso-2,6-diaminopimeloyl-D-alanyl-D-alanine. UDP-N-acetylmuramoyl-L-alanyl-D-glutamyl-6-carboxy-L-lysyl-D-alanyl-D-alanine + di-trans,poly-cis-Undecaprenyl phosphate <=> UMP + Undecaprenyl-diphospho-N-acetylmuramoyl-L-alanyl-D-glutamyl-meso-2,6-diaminopimeloyl-D-alanyl-D-alanine (R05630, EC 2.7.8.13). Catalysed by phospho-N-acetylmuramoyl-pentapeptide-transferase: mraY.
Undecaprenyl-diphospho-N-acetylmuramoyl-L-alanyl-D-glutamyl-meso-2,6-diaminopimeloyl-D-alanyl-D-alanine => Undecaprenyl-diphospho-N-acetylmuramoyl-(N-acetylglucosamine)-L-alanyl-D-glutamyl-meso-2,6-diaminopimeloyl-D-alanyl-D-alanine. Undecaprenyl-diphospho-N-acetylmuramoyl-L-alanyl-D-glutamyl-meso-2,6-diaminopimeloyl-D-alanyl-D-alanine + UDP-N-acetyl-alpha-D-glucosamine <=> Undecaprenyl-diphospho-N-acetylmuramoyl-(N-acetylglucosamine)-L-alanyl-D-glutamyl-meso-2,6-diaminopimeloyl-D-alanyl-D-alanine + UDP (R05032, EC 2.4.1.227). Catalysed by UDP-N-acetylglucosamine--N-acetylmuramyl-(pentapeptide) pyrophosphoryl-undecaprenol N-acetylglucosamine transferase: murG.
UDP-N-acetyl-3-(1-carboxyvinyl)-D-glucosamine => UDP-N-acetylmuramate. UDP-N-acetylmuramate + NADP+ <=> UDP-N-acetyl-3-(1-carboxyvinyl)-D-glucosamine + NADPH + H+ (R03192, EC 1.3.1.98). Catalysed by UDP-N-acetylmuramate dehydrogenase: murB.
D-Alanine <=> D-Alanyl-D-alanine. ATP + 2 D-Alanine <=> ADP + Orthophosphate + D-Alanyl-D-alanine (R01150, EC 6.3.2.4). Catalysed by D-alanine-D-alanine ligase: ddlA (MT3059).
di-trans,poly-cis-Undecaprenyl diphosphate => di-trans,poly-cis-Undecaprenyl phosphate. di-trans,poly-cis-Undecaprenyl diphosphate + H2O <=> di-trans,poly-cis-Undecaprenyl phosphate + Orthophosphate (R05627, EC 3.6.1.27). Catalysed by undecaprenyl-diphosphatase: bacA (MT2194).

Other genes on the map
ftsW-1 (MT0020): cell division protein FtsW [K03588; EC 2.4.99.28]
ftsW-2 (MT2213): cell division protein FtsW [K03588; EC 2.4.99.28]
MT2221: penicillin-binding protein [K03587; EC 3.4.16.4]
MT0019: penicillin-binding protein, putative [K05364]
dacB (MT2979): D-alanyl-D-alanine carboxypeptidase [K07258; EC 3.4.16.4]
MT3433: penicillin-binding protein, putative [K07258; EC 3.4.16.4]
MT3729: D-alanyl-D-alanine carboxypeptidase, serine-type, PBP4 family [K07259; EC 3.4.16.4, 3.4.21.-]
